A KEGG organism pathway
Organism: Sinorhizobium meliloti AK83 (Prokaryotes > Bacteria > Alphaproteobacteria > Sinorhizobium)
Derived from the reference map by orthology, which does not show that the pathway is active here.

Reaction sequence 1:
1. beta-D-Glucose 6-phosphate => D-Glucono-1,5-lactone 6-phosphate. beta-D-Glucose 6-phosphate + NADP+ <=> D-Glucono-1,5-lactone 6-phosphate + NADPH + H+ (R02736, EC 1.1.1.363, 1.1.1.49). Catalysed by glucose-6-phosphate 1-dehydrogenase: Sinme_0397. Alternatively: beta-D-Glucose 6-phosphate + NAD+ <=> D-Glucono-1,5-lactone 6-phosphate + NADH + H+ (R10907, EC 1.1.1.363). Catalysed by glucose-6-phosphate 1-dehydrogenase: Sinme_0397.
2. D-Glucono-1,5-lactone 6-phosphate => 6-Phospho-D-gluconate. D-Glucono-1,5-lactone 6-phosphate + H2O <=> 6-Phospho-D-gluconate (R02035, EC 3.1.1.31). Catalysed by 6-phosphogluconolactonase: Sinme_0396.
3. 6-Phospho-D-gluconate => D-Ribulose 5-phosphate. 6-Phospho-D-gluconate + NADP+ <=> D-Ribulose 5-phosphate + CO2 + NADPH + H+ (R01528, EC 1.1.1.44). Catalysed by 6-phosphogluconate dehydrogenase: Sinme_1903. Alternatively: 6-Phospho-D-gluconate + NAD+ <=> D-Ribulose 5-phosphate + CO2 + NADH + H+ (R10221, EC 1.1.1.343). Catalysed by 6-phosphogluconate dehydrogenase: Sinme_1903.
4. D-Ribulose 5-phosphate <=> D-Xylulose 5-phosphate (R01529, EC 5.1.3.1). Catalysed by ribulose-phosphate 3-epimerase: Sinme_1660, Sinme_3977.
5. From the product of step 3: D-Ribulose 5-phosphate <=> D-Ribose 5-phosphate. D-Ribose 5-phosphate <=> D-Ribulose 5-phosphate (R01056, EC 5.3.1.6). Catalysed by ribose 5-phosphate isomerase A: Sinme_1761; ribose 5-phosphate isomerase B: Sinme_3807.
6. D-Ribose 5-phosphate + D-Xylulose 5-phosphate <=> Sedoheptulose 7-phosphate + D-Glyceraldehyde 3-phosphate. Sedoheptulose 7-phosphate + D-Glyceraldehyde 3-phosphate <=> D-Ribose 5-phosphate + D-Xylulose 5-phosphate (R01641, EC 2.2.1.1). Catalysed by transketolase: Sinme_1603, Sinme_1604, Sinme_2621, Sinme_2818, Sinme_3972.
7. Sedoheptulose 7-phosphate + D-Glyceraldehyde 3-phosphate <=> D-Erythrose 4-phosphate + D-Fructose 6-phosphate (R08575, EC 2.2.1.2). Catalysed by transaldolase: Sinme_3093.
8. D-Erythrose 4-phosphate + D-Xylulose 5-phosphate <=> D-Fructose 6-phosphate + D-Glyceraldehyde 3-phosphate. D-Fructose 6-phosphate + D-Glyceraldehyde 3-phosphate <=> D-Erythrose 4-phosphate + D-Xylulose 5-phosphate (R01067, EC 2.2.1.1). Catalysed by transketolase: Sinme_1603, Sinme_1604, Sinme_2621, Sinme_2818, Sinme_3972.
9. D-Fructose 6-phosphate <=> alpha-D-Glucose 6-phosphate. alpha-D-Glucose 6-phosphate <=> D-Fructose 6-phosphate (R13199, EC 5.3.1.9). Catalysed by glucose-6-phosphate isomerase: Sinme_0121; glucose-6-phosphate isomerase, archaeal: Sinme_2605, Sinme_4567.
10. alpha-D-Glucose 6-phosphate <=> beta-D-Glucose 6-phosphate (R02739, EC 5.3.1.9). Catalysed by glucose-6-phosphate isomerase: Sinme_0121; glucose-6-phosphate isomerase, archaeal: Sinme_2605, Sinme_4567.

Reaction sequence 2:
1. beta-D-Glucose 6-phosphate => D-Glucono-1,5-lactone 6-phosphate. Reaction R02736 (Sinme_0397), as in step 1 of reaction sequence 1.
2. D-Glucono-1,5-lactone 6-phosphate => 6-Phospho-D-gluconate. Reaction R02035 (Sinme_0396), as in step 2 of reaction sequence 1.
3. 6-Phospho-D-gluconate => 2-Dehydro-3-deoxy-6-phospho-D-gluconate. 6-Phospho-D-gluconate <=> 2-Dehydro-3-deoxy-6-phospho-D-gluconate + H2O (R02036, EC 4.2.1.12). Catalysed by phosphogluconate dehydratase: Sinme_0395.
4. 2-Dehydro-3-deoxy-6-phospho-D-gluconate <=> D-Glyceraldehyde 3-phosphate + Pyruvate (R05605, EC 4.1.2.14). Catalysed by 2-dehydro-3-deoxyphosphogluconate aldolase / (4S)-4-hydroxy-2-oxoglutarate aldolase: Sinme_2606, Sinme_2938.

Further reactions:
  D-Fructose 1,6-bisphosphate <=> D-Glyceraldehyde 3-phosphate. D-Fructose 1,6-bisphosphate <=> Glycerone phosphate + D-Glyceraldehyde 3-phosphate (R01068, EC 4.1.2.13). Catalysed by fructose-bisphosphate aldolase, class I: Sinme_2822; fructose-bisphosphate aldolase, class II: Sinme_3973, Sinme_4846.
  D-Ribose 5-phosphate <=> 5-Phospho-alpha-D-ribose 1-diphosphate. ATP + D-Ribose 5-phosphate <=> AMP + 5-Phospho-alpha-D-ribose 1-diphosphate (R01049, EC 2.7.6.1). Catalysed by ribose-phosphate pyrophosphokinase: Sinme_2393.
  2-Dehydro-3-deoxy-D-gluconate => 2-Dehydro-3-deoxy-6-phospho-D-gluconate. ATP + 2-Dehydro-3-deoxy-D-gluconate <=> ADP + 2-Dehydro-3-deoxy-6-phospho-D-gluconate (R01541, EC 2.7.1.45). Catalysed by 2-dehydro-3-deoxygluconokinase: Sinme_2455.
  D-Xylulose 5-phosphate => D-Glyceraldehyde 3-phosphate. D-Xylulose 5-phosphate + Orthophosphate <=> Acetyl phosphate + D-Glyceraldehyde 3-phosphate + H2O (R01621, EC 4.1.2.9). Catalysed by xylulose-5-phosphate/fructose-6-phosphate phosphoketolase: Sinme_3437.
  D-Fructose 6-phosphate <=> D-Fructose 1,6-bisphosphate. Diphosphate + D-Fructose 6-phosphate <=> Orthophosphate + D-Fructose 1,6-bisphosphate (R00764, EC 2.7.1.90). Catalysed by diphosphate-dependent phosphofructokinase: Sinme_2170.
  D-Fructose 1,6-bisphosphate => D-Fructose 6-phosphate. D-Fructose 1,6-bisphosphate + H2O <=> D-Fructose 6-phosphate + Orthophosphate (R00762, EC 3.1.3.11). Catalysed by fructose-1,6-bisphosphatase I: Sinme_3970.
  alpha-D-Glucose 6-phosphate <=> beta-D-Fructose 6-phosphate (R02740, EC 5.3.1.9). Catalysed by glucose-6-phosphate isomerase: Sinme_0121; glucose-6-phosphate isomerase, archaeal: Sinme_2605, Sinme_4567.
  D-Gluconic acid => 6-Phospho-D-gluconate. ATP + D-Gluconic acid <=> ADP + 6-Phospho-D-gluconate (R01737, EC 2.7.1.12). Catalysed by gluconokinase: Sinme_5001.
  D-Glycerate => 2-Phospho-D-glycerate. D-Glycerate + ATP <=> 2-Phospho-D-glycerate + ADP (R08572, EC 2.7.1.165). Catalysed by glycerate 2-kinase: Sinme_3286, Sinme_4350, Sinme_5960.
  D-Glucono-1,5-lactone => D-Gluconic acid. D-Glucono-1,5-lactone + H2O <=> D-Gluconic acid (R01519, EC 3.1.1.17). Catalysed by gluconolactonase: Sinme_3731, Sinme_5391.
  D-Ribose <=> D-Ribose 5-phosphate. ATP + D-Ribose <=> ADP + D-Ribose 5-phosphate (R01051, EC 2.7.1.15). Catalysed by ribokinase: Sinme_0050.
  alpha-D-Ribose 1-phosphate <=> D-Ribose 5-phosphate (R01057, EC 5.4.2.2, 5.4.2.7). Catalysed by phosphoglucomutase: Sinme_2901; phosphopentomutase: Sinme_3464.
  2-Deoxy-D-ribose 1-phosphate <=> 2-Deoxy-D-ribose 5-phosphate (R02749, EC 5.4.2.7). Catalysed by phosphopentomutase: Sinme_3464.
  2-Deoxy-D-ribose 5-phosphate <=> D-Glyceraldehyde 3-phosphate. 2-Deoxy-D-ribose 5-phosphate <=> D-Glyceraldehyde 3-phosphate + Acetaldehyde (R01066, EC 4.1.2.4). Catalysed by deoxyribose-phosphate aldolase: Sinme_2611, Sinme_4901.
  Deoxyribose <=> 2-Deoxy-D-ribose 5-phosphate. 2-Deoxy-D-ribose 5-phosphate + ADP <=> Deoxyribose + ATP (R02750, EC 2.7.1.15). Catalysed by ribokinase: Sinme_0050.
  D-Glucose => D-Glucono-1,5-lactone. D-Glucose + Ubiquinone <=> D-Glucono-1,5-lactone + Ubiquinol (R06620, EC 1.1.5.2). Catalysed by quinoprotein glucose dehydrogenase: Sinme_0691.
  D-Ribose 1,5-bisphosphate => 5-Phospho-alpha-D-ribose 1-diphosphate. D-Ribose 1,5-bisphosphate + ATP <=> 5-Phospho-alpha-D-ribose 1-diphosphate + ADP (R06836, EC 2.7.4.23). Catalysed by ribose 1,5-bisphosphokinase: Sinme_4867.

Name of this pathway: Pentose phosphate pathway - Sinorhizobium meliloti AK83
KEGG pathway smk00030
Class: Metabolism > Carbohydrate metabolism

The pentose phosphate pathway is a process of glucose turnover that produces NADPH as reducing equivalents and pentoses as essential parts of nucleotides. There are two different phases in the pathway. One is irreversible oxidative phase in which glucose-6P is converted to ribulose-5P by oxidative decarboxylation, and NADPH is generated. The other is reversible non-oxidative phase in which phosphorylated sugars are interconverted to generate xylulose-5P, ribulose-5P, and ribose-5P. Phosphoribosyl pyrophosphate (PRPP) formed from ribose-5P is an activated compound used in the biosynthesis of histidine and purine/pyrimidine nucleotides. This pathway map also shows the Entner-Doudoroff pathway where 6-P-gluconate is dehydrated and then cleaved into pyruvate and glyceraldehyde-3P.

Modules complete in this genome:
  Glucuronate degradation, glucuronate => pyruvate + glyceraldehyde-3P (M00061)
  Pentose phosphate pathway (Pentose phosphate cycle) (M00004)
  PRPP biosynthesis, ribose-5P => PRPP (M00005)
  Pentose phosphate pathway, oxidative phase, glucose-6P => ribulose-5P (M00006)
  Pentose phosphate pathway, non-oxidative phase, fructose-6P => ribose-5P (M00007)
  Entner-Doudoroff pathway, glucose-6P => glyceraldehyde-3P + pyruvate (M00008)
